Model Exported from COBRA Toolbox (hongzhonglu/yeast_GEM_multi_omics_analysis): Transport [c, v]
Organism: Saccharomyces cerevisiae S288C
38 reactions and 12 genes.

1. glycogen vacuolar 'transport' via autophagy
   glycogen (s_0773) → glycogen (s_0774)  (cytoplasm)

2. L-asparagine transport
   H+ (s_0802) + L-asparagine (s_0969) → H+ (s_0794) + L-asparagine (s_0972)  (cytoplasm)
   Genes: AVT1 [YJR001W]

3. L-glutamine transport
   H+ (s_0802) + L-glutamine (s_0999) → H+ (s_0794) + L-glutamine (s_1002)  (cytoplasm)
   Genes: AVT1 [YJR001W]

4. L-isoleucine transport
   H+ (s_0802) + L-isoleucine (s_1016) → H+ (s_0794) + L-isoleucine (s_1019)  (cytoplasm)
   Genes: AVT1 [YJR001W]

5. L-leucine transport, vacuoluar
   H+ (s_0802) + L-leucine (s_1021) → H+ (s_0794) + L-leucine (s_1024)  (cytoplasm)
   Genes: AVT1 [YJR001W]

6. L-tyrosine transport
   H+ (s_0802) + L-tyrosine (s_1051) → H+ (s_0794) + L-tyrosine (s_1055)  (cytoplasm)
   Genes: VBA2 [YBR293W] or AVT1 [YJR001W]

7. putrescine transport
   H+ (s_0802) + putrescine (s_1389) ⇌ H+ (s_0794) + putrescine (s_1391)  (cytoplasm)
   Genes: TPO1 [YLL028W] or TPO4 [YOR273C]

8. spermidine transport
   H+ (s_0802) + spermidine (s_1439) ⇌ H+ (s_0794) + spermidine (s_1441)  (cytoplasm)
   Genes: TPO1 [YLL028W] or TPO4 [YOR273C]

9. spermine transport
   H+ (s_0802) + spermine (s_1442) ⇌ H+ (s_0794) + spermine (s_1444)  (cytoplasm)
   Genes: TPO2 [YGR138C] or TPO1 [YLL028W] or TPO4 [YOR273C] or TPO3 [YPR156C]

10. H+ diffusion
   H+ (s_0794) ⇌ H+ (s_0802)  (cytoplasm)

11. phosphate transport
   phosphate (s_1322) ⇌ phosphate (s_1329)  (cytoplasm)
   Genes: PHO91 [YNR013C]

12. trehalose vacuolar transport
   trehalose (s_1520) ⇌ trehalose (s_1522)  (cytoplasm)

13. water diffusion
   H2O (s_0803) ⇌ H2O (s_0810)  (cytoplasm)

14. L-alanyl-L-glutamate transport in via proton symport
   H+ (s_0794) + Ala-Glu (s_4038) ⇌ H+ (s_0802) + Ala-Glu (s_4039)  (cytoplasm)

15. Ala-Thr transport via proton symport
   H+ (s_0794) + Ala-Thr (s_4041) ⇌ H+ (s_0802) + Ala-Thr (s_4042)  (cytoplasm)
   Note: added after the Biolog update (PR #149); Ala-Thr_N Source

16. Gly-Met transport via proton symport
   H+ (s_0794) + Gly-Met (s_4086) ⇌ H+ (s_0802) + Gly-Met (s_4087)  (cytoplasm)

17. Gly-Gln transport via proton symport
   H+ (s_0794) + Gly-Gln (s_4057) ⇌ H+ (s_0802) + Gly-Gln (s_4058)  (cytoplasm)

18. Ala-Gln transport via proton symport
   H+ (s_0794) + Ala-Gln (s_4035) ⇌ H+ (s_0802) + Ala-Gln (s_4036)  (cytoplasm)

19. Ala-His transport via proton symport
   H+ (s_0794) + Ala-His (s_4051) ⇌ H+ (s_0802) + Ala-His (s_4052)  (cytoplasm)

20. ala-L-asp-L transport via proton symport
   H+ (s_0794) + Ala-Asp (s_4120) ⇌ H+ (s_0802) + Ala-Asp (s_4121)  (cytoplasm)

21. Gly-Glu transport via proton symport (cytosol to vacuole)
   H+ (s_0794) + Gly-Glu (s_4060) ⇌ H+ (s_0802) + Gly-Glu (s_4061)  (cytoplasm)
   Note: added after the Biolog update (PR #149); Gly-Glu_N Source

22. L-methionine transport, vacuoluar
   L-methionine (s_1029) ⇌ L-methionine (s_3758)  (cytoplasm)
   Note: added after the Biolog update (PR #149); L-methionine_N Source

23. L-threonine transport, vacuoluar
   L-threonine (s_1045) ⇌ L-threonine (s_4043)  (cytoplasm)
   Note: added after the Biolog update (PR #149); L-threonine_N Source

24. Met-Ala transport via proton symport (cytosol to vacuole)
   H+ (s_0794) + Met-Ala (s_4144) ⇌ H+ (s_0802) + Met-Ala (s_3757)  (cytoplasm)
   Note: added after the Biolog update (PR #149); Met-Ala_N Source

25. Ala-Leu transport via proton symport (cytosol to vacuole)
   H+ (s_0794) + Ala-Leu (s_4169) ⇌ H+ (s_0802) + Ala-Leu (s_3840)  (cytoplasm)
   Note: added after the Biolog update (PR #149); Ala-Leu_N Source

26. L-alanylglycine transport via proton antiport
   H+ (s_0794) + Ala-Gly (s_4171) ⇌ H+ (s_0802) + Ala-Gly (s_3838)  (cytoplasm)

27. Gly-Asn transport via proton symport
   H+ (s_0794) + Gly-Asn (s_4054) ⇌ H+ (s_0802) + Gly-Asn (s_4055)  (cytoplasm)
   Note: added after the Biolog update (PR #149); Gly-Asn_N Source

28. L-alanine transport in via proton symport
   H+ (s_0794) + L-alanine (s_0955) ⇌ H+ (s_0802) + L-alanine (s_3759)  (cytoplasm)

29. Glycine transport (vacuole)
   H+ (s_0794) + L-glycine (s_1003) ⇌ H+ (s_0802) + L-glycine (s_3839)  (cytoplasm)

30. ATP transport
   ATP (s_0434) + ADP (s_3883) ⇌ ADP (s_0394) + ATP (s_3881)  (cytoplasm)

31. D-mannose 6-phosphate transport
   D-mannose 6-phosphate (s_0574) ⇌ D-mannose 6-phosphate (s_3898)  (cytoplasm)

32. polyphosphate transport, v-c
   H+ (s_0802) + polyphosphate (s_4290) ⇌ H+ (s_0794) + polyphosphate (s_4018)  (cytoplasm)
   Note: Volatile esters and polyphosphate curation (PR #337)

33. L-arganine transport
   H+ (s_0802) + L-arginine (s_0965) → H+ (s_0794) + L-arginine (s_0968)  (cytoplasm)
   Genes: YPQ1 [YOL092W] or VBA2 [YBR293W]

34. Probable vacuolar amino acid transporter YPQ3 (PQ-loop repeat-containing protein 3) (Protein RTC2) (Restriction of telomere capping protein 2)
   L-arginine (s_0968) ⇌ L-arginine (s_0965)  (cytoplasm)
   Genes: RTC2 [YBR147W] or YPQ2 [YDR352W]
   Note: added after new annotation (PR #142)

35. L-histidine transport, vacuolar
   H+ (s_0802) + L-histidine (s_1006) → H+ (s_0794) + L-histidine (s_1009)  (cytoplasm)
   Genes: YPQ1 [YOL092W] or VBA2 [YBR293W] or VBA3 [YCL069W] or VBA1 [YMR088C]

36. Probable vacuolar amino acid transporter YPQ3 (PQ-loop repeat-containing protein 3) (Protein RTC2) (Restriction of telomere capping protein 2)
   L-histidine (s_1009) ⇌ L-histidine (s_1006)  (cytoplasm)
   Genes: RTC2 [YBR147W] or YPQ2 [YDR352W]
   Note: added after new annotation (PR #142)

37. L-lysine transport
   H+ (s_0802) + L-lysine (s_1025) → H+ (s_0794) + L-lysine (s_1028)  (cytoplasm)
   Genes: YPQ1 [YOL092W] or VBA2 [YBR293W] or VBA3 [YCL069W] or VBA1 [YMR088C]

38. Probable vacuolar amino acid transporter YPQ3 (PQ-loop repeat-containing protein 3) (Protein RTC2) (Restriction of telomere capping protein 2)
   L-lysine (s_1028) ⇌ L-lysine (s_1025)  (cytoplasm)
   Genes: RTC2 [YBR147W] or YPQ2 [YDR352W]
   Note: added after new annotation (PR #142)